Cardiolipin Biosynthesis CL(22:5(7Z,10Z,13Z,16Z,19Z)/16:0/22:6(4Z,7Z,10Z,13Z,16Z,19Z)/22:5(7Z,10Z,13Z,16Z,19Z)) (SMP0095521, PW096542)

Organism: Rattus norvegicus
Category: Metabolic

Summary:
Cardiolipin (CL) is an important component of the inner mitochondrial membrane where it constitutes about 20% of the total lipid composition. It is essential for the optimal function of numerous enzymes that are involved in mitochondrial energy metabolism (Wikipedia). Cardiolipin biosynthesis occurs mainly in the mitochondria, but there also exists an alternative synthesis route for CDP-diacylglycerol that takes place in the endoplasmic reticulum. This second route may supplement this pathway. All membrane-localized enzymes are coloured dark green in the image. First, dihydroxyacetone phosphate (or glycerone phosphate) from glycolysis is used by the cytosolic enzyme glycerol-3-phosphate dehydrogenase [NAD(+)] to synthesize sn-glycerol 3-phosphate. Second, the mitochondrial outer membrane enzyme glycerol-3-phosphate acyltransferase esterifies an acyl-group to the sn-1 position of sn-glycerol 3-phosphate to form 1-acyl-sn-glycerol 3-phosphate (lysophosphatidic acid or LPA). Third, the enzyme 1-acyl-sn-glycerol-3-phosphate acyltransferase converts LPA into phosphatidic acid (PA or 1,2-diacyl-sn-glycerol 3-phosphate) by esterifying an acyl-group to the sn-2 position of the glycerol backbone. PA is then transferred to the inner mitochondrial membrane to continue cardiolipin synthesis. Fourth, magnesium-dependent phosphatidate cytidylyltransferase catalyzes the conversion of PA into CDP-diacylglycerol. Fifth, CDP-diacylglycerol--glycerol-3-phosphate 3-phosphatidyltransferase synthesizes phosphatidylglycerophosphate (PGP). Sixth, phosphatidylglycerophosphatase and protein-tyrosine phosphatase dephosphorylates PGP to form phosphatidylglycerol (PG). Last, cardiolipin synthase catalyzes the synthesis of cardiolipin by transferring a phosphatidyl group from a second CDP-diacylglycerol to PG. It requires a divalent metal cation cofactor.

Proteins:
Phosphatidate cytidylyltransferase (Cds2, G3V8W2); Phosphatidylglycerophosphatase and protein-tyrosine phosphatase 1 (Ptpmt1, G3V7B6); CDP-diacylglycerol--glycerol-3-phosphate 3-phosphatidyltransferase (Pgs1, D4A5W8); Cardiolipin synthase (CMP-forming) (Crls1, Q5U2V5); Glycerol-3-phosphate dehydrogenase [NAD(+)] (Gpd1l, D3ZAP9); Glycerol-3-phosphate acyltransferase 2, mitochondrial (Gpat2, D3ZI76); 1-acylglycerol-3-phosphate O-acyltransferase 1

Metabolites:
CDP-DG(22:5(7Z,10Z,13Z,16Z,19Z)/16:0); CDP-DG(22:6(4Z,7Z,10Z,13Z,16Z,19Z)/22:5(7Z,10Z,13Z,16Z,19Z)); CL(22:5(7Z,10Z,13Z,16Z,19Z)/16:0/22:6(4Z,7Z,10Z,13Z,16Z,19Z)/22:5(7Z,10Z,13Z,16Z,19Z)); Clupanodonoyl-CoA; Coenzyme A; Cytidine monophosphate; Cytidine triphosphate; Dihydroxyacetone phosphate; Glycerol 3-phosphate; Hydrogen Ion; LPA(22:5(7Z,10Z,13Z,16Z,19Z)/0:0); NAD; NADH; PA(22:5(7Z,10Z,13Z,16Z,19Z)/16:0); PG(22:5(7Z,10Z,13Z,16Z,19Z)/16:0); PGP(22:5(7Z,10Z,13Z,16Z,19Z)/16:0); Palmityl-CoA; Phosphate; Pyrophosphate; Water

Steps:
1. NADH + Dihydroxyacetone phosphate + Hydrogen Ion => NAD + Glycerol 3-phosphate; catalysed by Glycerol-3-phosphate dehydrogenase [NAD(+)], cytoplasmic (Gpd1l)
2. Clupanodonoyl-CoA + Glycerol 3-phosphate => Coenzyme A + LPA(22:5(7Z,10Z,13Z,16Z,19Z)/0:0); catalysed by Glycerol-3-phosphate acyltransferase 2, mitochondrial (Gpat2)
3. Palmityl-CoA + LPA(22:5(7Z,10Z,13Z,16Z,19Z)/0:0) => Coenzyme A + PA(22:5(7Z,10Z,13Z,16Z,19Z)/16:0); catalysed by 1-acylglycerol-3-phosphate O-acyltransferase 1
4. Transport: PA(22:5(7Z,10Z,13Z,16Z,19Z)/16:0) [Mitochondrial Outer Membrane] => PA(22:5(7Z,10Z,13Z,16Z,19Z)/16:0) [Mitochondrial Inner Membrane]
5. Cytidine triphosphate + PA(22:5(7Z,10Z,13Z,16Z,19Z)/16:0) => Pyrophosphate + CDP-DG(22:5(7Z,10Z,13Z,16Z,19Z)/16:0); catalysed by Phosphatidate cytidylyltransferase (Cds2); EC 2.7.7.41
6. Glycerol 3-phosphate + CDP-DG(22:5(7Z,10Z,13Z,16Z,19Z)/16:0) => Cytidine monophosphate + PGP(22:5(7Z,10Z,13Z,16Z,19Z)/16:0); catalysed by CDP-diacylglycerol--glycerol-3-phosphate 3-phosphatidyltransferase (Pgs1); EC 2.7.8.5
7. PGP(22:5(7Z,10Z,13Z,16Z,19Z)/16:0) + Water => PG(22:5(7Z,10Z,13Z,16Z,19Z)/16:0) + Phosphate; catalysed by Phosphatidylglycerophosphatase and protein-tyrosine phosphatase 1 (Ptpmt1)
8. PG(22:5(7Z,10Z,13Z,16Z,19Z)/16:0) + CDP-DG(22:6(4Z,7Z,10Z,13Z,16Z,19Z)/22:5(7Z,10Z,13Z,16Z,19Z)) => Cytidine monophosphate + CL(22:5(7Z,10Z,13Z,16Z,19Z)/16:0/22:6(4Z,7Z,10Z,13Z,16Z,19Z)/22:5(7Z,10Z,13Z,16Z,19Z)); catalysed by Cardiolipin synthase (CMP-forming) (Crls1)

Linked pathways:
Glycolysis via Dihydroxyacetone phosphate